One subsystem of AGORA2 Staphylococcus epidermidis NIHLM008, a genome-scale metabolic model of Staphylococcus epidermidis NIHLM008, version 2.01: 16 reactions and 17 genes.

- S-Adenosyl-L-methionine + zymosterol ⇌ S-Adenosyl-L-homocysteine + Fecosterol + H+ in the cytosol. S-Adenosyl-L-methionine:zymosterol C-methyltransferase, encoded by HMPREF9977_RS09315 or EQW00_RS07065.
- S-Adenosyl-L-methionine + Cycloartenol ⇌ 24-Methylenecycloartanol + S-Adenosyl-L-homocysteine + H+ in the cytosol. S-Adenosyl-L-methionine: Cycloartenol Methyltransferase, encoded by EQW00_RS07065 or HMPREF9977_RS09315.
- 16-Methoxy-2,3-dihydro-3-hydroxytabersonine + S-Adenosyl-L-methionine ⇌ S-Adenosyl-L-homocysteine + Deacetoxyvindoline + H+ in the cytosol. S-adenosyl-L-methionine:16-methoxy-2,3-dihydro-3-hydroxytabersonine N-methyltransferase, encoded by panB or HMPREF9977_RS03525.
- Deoxylimonate + H2O ⇌ Deoxylimononic acid D-ring-lactone + H+ in the cytosol. Deoxylimonate A-ring-lactonohydrolase, encoded by HMPREF9977_RS02370 or WP_000558975.1 or HMPREF9977_RS08650 or EQW00_RS05520 or HMPREF9977_RS10815 or EQW00_RS07735.
- Caffeoyl-CoA + Pelargonidin 3,5-di-beta-D-glucoside ⇌ CoA + H+ + Pelargonidin 3-glucoside 5-caffeoylglucoside in the cytosol. hydroxycinnamoyl-CoA:anthocyanidin 3,5-diglucoside 5-O-glucoside-6-O-hydroxycinnamoyltransferase, encoded by HMPREF9977_RS00690.
- Caffeoyl-CoA + Delphinidin 3,5-diglucoside ⇌ CoA + Delphinidin 3-glucoside 5-caffoyl-glucoside + H+ in the cytosol. hydroxycinnamoyl-CoA:anthocyanidin 3,5-diglucoside 5-O-glucoside-6-O-hydroxycinnamoyltransferase, encoded by HMPREF9977_RS00690.
- 4-coumaroyl-CoA(4-) + Pelargonidin 3,5-di-beta-D-glucoside ⇌ Pelargonidin 3-O-beta-D-glucoside 5-O-(6-coumaroyl-beta-D-glucoside) + CoA in the cytosol. hydroxycinnamoyl-CoA:anthocyanidin 3,5-diglucoside 5-O-glucoside-6-O-hydroxycinnamoyltransferase, encoded by HMPREF9977_RS00690.
- 4-coumaroyl-CoA(4-) + Delphinidin 3,5-diglucoside ⇌ Delphinidin 3-O-beta-D-glucoside 5-O-(6-coumaroyl-beta-D-glucoside) + CoA in the cytosol. hydroxycinnamoyl-CoA:anthocyanidin 3,5-diglucoside 5-O-glucoside-6-O-hydroxycinnamoyltransferase, encoded by HMPREF9977_RS00690.
- Caffeoyl-CoA + Cyanin ⇌ Cyanidin 3-glucoside 5-caffeoylglucoside + CoA + H+ in the cytosol. hydroxycinnamoyl-CoA:anthocyanidin 3,5-diglucoside 5-O-glucoside-6-O-hydroxycinnamoyltransferase, encoded by HMPREF9977_RS00690.
- 4-coumaroyl-CoA(4-) + Cyanin ⇌ Cyanidin 3-O-beta-D-glucoside 5-O-(6-coumaroyl-beta-D-glucoside) + CoA in the cytosol. hydroxycinnamoyl-CoA:anthocyanidin 3,5-diglucoside 5-O-glucoside-6-O-hydroxycinnamoyltransferase, encoded by HMPREF9977_RS00690.
- 4-Methylumbelliferyl acetate + H2O ⇌ Acetate + H+ + Hymecromone in the cytosol. 4-Methylumbelliferyl-acetate acylhydrolase, encoded by EQW00_RS09080.
- NAD+ + (R)-Mandelate ⇌ Benzoylformate + H+ + NADH in the cytosol. (R)-mandelate:NAD+ 2-oxidoreductase, encoded by HMPREF9977_RS09100 or WP_002502405.1.
- H2O + NAD+ + (R)-(+)-Citronellal ⇌ Citronellate + 2 H+ + NADH in the cytosol. (R)-(+)-Citronellal:NAD+ Oxidoreductase, encoded by WP_002502405.1 or HMPREF9977_RS09100.
- H2O + NAD+ + (S)-3,7-Dimethyloct-6-enal ⇌ Citronellate + 2 H+ + NADH in the cytosol. (S)-(-)-Citronellal:NAD+ Oxidoreductase, encoded by HMPREF9977_RS09100 or WP_002502405.1.
- Violaxanthin ⇌ Neoxanthin in the cytosol. violaxanthin-neoxanthin isomerase (epoxide-opening), encoded by EQW00_RS09690 or WP_002456826.1 or HMPREF9977_RS04195.
- 9-cis-Neoxanthin ⇌ 9-cis-Violaxanthin in the cytosol. violaxanthin-neoxanthin isomerase (epoxide-opening), encoded by HMPREF9977_RS04195 or EQW00_RS09690 or WP_002456826.1.

Genes: HMPREF9977_RS09315, EQW00_RS07065, HMPREF9977_RS02370, WP_000558975.1, HMPREF9977_RS08650, EQW00_RS05520, HMPREF9977_RS10815, EQW00_RS07735, HMPREF9977_RS00690, EQW00_RS09080, panB, HMPREF9977_RS03525, HMPREF9977_RS09100, WP_002502405.1, EQW00_RS09690, WP_002456826.1, HMPREF9977_RS04195

Subsystem: Flavonoid, isoflavonoid, and polyphenol metabolism